One subsystem of Clostridium difficile 630 (csbl/Jenior_CdifficileGENRE_2021), a genome-scale metabolic model of Clostridioides difficile 630: 13 reactions and 10 genes.
The model file names no subsystems; reactions are grouped by the subsystem or pathway that their identifiers have in BiGG, VMH, KEGG or MetaCyc, so a group may be only a fragment of its pathway.

- NADPH + H+ + 1-Hydroxy-2-methyl-2-butenyl 4-diphosphate → H2O + NADP + DMAPP in the cytosol. dimethyallyl diphosphate:NADP+ oxidoreductase (EC 1.17.1.2), encoded by 272563.8.peg.1908.
- Isopentenyldiphosphate + DMAPP ⇌ PPi + H+ + Geranyldiphosphate in the cytosol. Geranyl-diphosphate synthase (EC 2.5.1.1), encoded by 272563.8.peg.1264.
- Isopentenyldiphosphate + Geranyldiphosphate ⇌ PPi + H+ + Farnesyldiphosphate in the cytosol. Geranyl-diphosphate:isopentenyl-diphosphate geranyltrans-transferase (EC 2.5.1.10), encoded by 272563.8.peg.1264 or 272563.8.peg.1264.
- Isopentenyldiphosphate + Farnesyldiphosphate → PPi + H+ + Geranylgeranyl diphosphate in the cytosol. trans,trans-Farnesyl-diphosphate:isopentenyl-diphosphate farnesyltranstransferase (EC 2.5.1.29), encoded by 272563.8.peg.3425.
- 8 Isopentenyldiphosphate + Farnesyldiphosphate ⇌ 8 PPi + 8 H+ + Bactoprenyl diphosphate in the cytosol. Undecaprenyl diphosphate synthase (EC 2.5.1.31), encoded by 272563.8.peg.2248 or 272563.8.peg.2889.
- NADP + 2-C-methyl-D-erythritol4-phosphate ⇌ NADPH + H+ + 1-deoxy-D-xylulose5-phosphate in the cytosol. 1-Deoxy-D-xylulose-5-phosphate isomeroreductase (EC 1.1.1.267), encoded by 272563.8.peg.2243.
- NADH + H+ + 1-Hydroxy-2-methyl-2-butenyl 4-diphosphate → H2O + NAD + DMAPP in the cytosol. (E)-4-hydroxy-3-methylbut-2-en-1-yl diphosphate reductase (EC 1.17.1.2), encoded by 272563.8.peg.1908.
- ATP + Mevalonic acid → ADP + H+ + 5-phosphomevalonate in the cytosol. ATP:(R)-mevalonate 5-phosphotransferase (EC 2.7.1.36), encoded by 272563.8.peg.1895.
- NADH + H+ + 1-Hydroxy-2-methyl-2-butenyl 4-diphosphate → H2O + NAD + Isopentenyldiphosphate in the cytosol. isopentenyl-diphosphate:NAD+ oxidoreductase (EC 1.17.1.2), encoded by 272563.8.peg.1908.
- CTP + 2-C-methyl-D-erythritol4-phosphate ⇌ PPi + 4--cytidine5-diphospho-2-C-methyl-D-erythritol in the cytosol. CTP: 2-C-Methyl-D-erythritol 4-phosphate cytidylyltransferase (EC 2.7.7.60), encoded by 272563.8.peg.56.
- ATP + 4--cytidine5-diphospho-2-C-methyl-D-erythritol → ADP + H+ + 2-phospho-4--cytidine5-diphospho-2-C-methyl-D-erythritol in the cytosol. ATP:4-(Cytidine 5'-diphospho)-2-C-methyl-D-erythritol 2-phosphotransferase (EC 2.7.1.148), encoded by 272563.8.peg.3736.
- 2-phospho-4--cytidine5-diphospho-2-C-methyl-D-erythritol ⇌ CMP + 2-C-methyl-D-erythritol2-4-cyclodiphosphate in the cytosol. 2-Phospho-4-(cytidine 5'-diphospho)-2-C-methyl-D-erythritol CMP-lyase (cyclizing) (EC 4.6.1.12), encoded by 272563.8.peg.57.
- NADPH + H+ + 1-Hydroxy-2-methyl-2-butenyl 4-diphosphate → H2O + NADP + Isopentenyldiphosphate in the cytosol. isopentenyl-diphosphate:NAD(P)+ oxidoreductase (EC 1.17.1.2), encoded by 272563.8.peg.1908.

Subsystem: Terpenoid backbone biosynthesis